One subsystem of AGORA2 Escherichia coli TW14425, a genome-scale metabolic model of Escherichia coli TW14425, version 2.01: 16 reactions and 9 genes.

1. 1-deoxy-D-xylulose 5-phosphate synthase, EC 4.1.3.37
   Glyceraldehyde 3-phosphate + H+ + Pyruvate => CO2 + 1-deoxy-D-xylulose 5-phosphate  (cytosol)
   Genes: 913087.3.1654.peg

2. 1-deoxy-D-xylulose reductoisomerase, reversible, EC 1.1.1.267
   1-deoxy-D-xylulose 5-phosphate + H+ + NADPH <=> 2-C-methyl-D-erythritol 4-phosphate + NADP+  (cytosol)
   Genes: TW14425_RS0119005

3. 2-C-methyl-D-erythritol 4-phosphate cytidylyltransferase, EC 2.7.7.60
   2-C-methyl-D-erythritol 4-phosphate + CTP + H+ => 4-(cytidine 5-diphospho)-2-C-methyl-D-erythritol + Diphosphate  (cytosol)
   Genes: TW14425_RS0113110

4. 4-(cytidine 5-diphospho)-2-C-methyl-D-erythritol kinase, EC 2.7.1.148
   4-(cytidine 5-diphospho)-2-C-methyl-D-erythritol + ATP => 2-phospho-4-(cytidine 5-diphospho)-2-C-methyl-D-erythritol + ADP + H+  (cytosol)
   Genes: TW14425_RS0102630

5. 2-C-methyl-D-erythritol 2,4-cyclodiphosphate synthase, EC 4.6.1.12
   2-phospho-4-(cytidine 5-diphospho)-2-C-methyl-D-erythritol => 2-C-methyl-D-erythritol 2,4-cyclodiphosphate + CMP  (cytosol)
   Genes: TW14425_RS0113105

6. 2C-methyl-D-erythritol 2,4 cyclodiphosphate dehydratase, EC 1.17.7.1
   2-C-methyl-D-erythritol 2,4-cyclodiphosphate + NADH => 1-hydroxy-2-methyl-2-(E)-butenyl 4-diphosphate + H2O + NAD+  (cytosol)
   Genes: TW14425_RS0105045

7. 1-hydroxy-2-methyl-2-(E)-butenyl 4-diphosphate reductase (dmpp), EC 1.17.1.2
   1-hydroxy-2-methyl-2-(E)-butenyl 4-diphosphate + H+ + NADH => Dimethylallyl diphosphate + H2O + NAD+  (cytosol)
   Genes: TW14425_RS0111250

8. 4-hydroxy-3-methylbut-2-enyl diphosphate reductase (NADP), reversible, EC 1.17.1.2
   1-hydroxy-2-methyl-2-(E)-butenyl 4-diphosphate + H+ + NADPH <=> Dimethylallyl diphosphate + H2O + NADP+  (cytosol)
   Genes: TW14425_RS0111250

9. 1-hydroxy-2-methyl-2-(E)-butenyl 4-diphosphate reductase (ipdp), EC 1.17.1.2
   1-hydroxy-2-methyl-2-(E)-butenyl 4-diphosphate + H+ + NADH => H2O + Isopentenyl diphosphate + NAD+  (cytosol)
   Genes: TW14425_RS0111250

10. geranylgeranyltranstransferase, EC 2.5.1.81
   2-trans,6-trans,10-trans-geranylgeranyl diphosphate(3-) + Isopentenyl diphosphate => all-trans-Pentaprenyl diphosphate + Diphosphate  (cytosol)
   Genes: TW14425_RS0109190

11. trans-pentaprenyltranstransferase, EC 2.5.1.90
   Isopentenyl diphosphate + all-trans-Pentaprenyl diphosphate => all-trans-Hexaprenyl diphosphate + Diphosphate  (cytosol)
   Genes: TW14425_RS0109190

12. trans-hexaprenyltranstransferase, EC 2.5.1.30
   all-trans-Hexaprenyl diphosphate + Isopentenyl diphosphate => all-trans-Heptaprenyl diphosphate + Diphosphate  (cytosol)
   Genes: TW14425_RS0109190

13. all-trans-Heptaprenyltransferase, EC 2.5.1.90
   all-trans-Heptaprenyl diphosphate + Isopentenyl diphosphate => all-trans-Octaprenyl diphosphate + Diphosphate  (cytosol)
   Genes: TW14425_RS0109190

14. prenyl transferase, EC 2.5.1.30
   Farnesyl diphosphate + 4 Isopentenyl diphosphate => all-trans-Heptaprenyl diphosphate + 4 Diphosphate  (cytosol)

15. isopentenyl-diphosphateNAD(P)+ oxidoreductase, EC 1.17.1.2
   1-hydroxy-2-methyl-2-(E)-butenyl 4-diphosphate + H+ + NADPH => H2O + Isopentenyl diphosphate + NADP+  (cytosol)
   Genes: TW14425_RS0111250

16. solanesyl-diphosphate:4-hydroxybenzoate nonaprenyltransferase
   4-hydroxybenzoate + all-trans-Nonaprenyl diphosphate; solanesyl diphosphate <=> Nonaprenyl-4-hydroxybenzoate + Diphosphate  (cytosol)
   Genes: TW14425_RS0114500

Genes: TW14425_RS0102630, TW14425_RS0111250, TW14425_RS0119005, 913087.3.1654.peg, TW14425_RS0109190, TW14425_RS0105045, TW14425_RS0113105, TW14425_RS0113110, TW14425_RS0114500

Subsystem: Terpenoid backbone biosynthesis